pentose phosphate pathway (non-oxidative branch) II in an organism or community that the file does not name
Subsystem of PJ (cumbof/muODE), a genome-scale metabolic model of an organism or community that the file does not name. It holds 19 reactions and 7 genes.

1. diphosphate:D-fructose-6-phosphate 1-phosphotransferase (rxn00551_c0), EC 2.7.1.90
   PPi + D-fructose-6-phosphate => Phosphate + H+ + D-fructose-1,6-bisphosphate  (cytosol)
   Genes: CP102285_1_3287 or CP102285_1_3811 or CP102285_1_586

2. D-fructose-1,6-bisphosphate D-glyceraldehyde-3-phosphate-lyase (glycerone-phosphate-forming) (rxn00786_c0), EC 4.1.2.13
   D-fructose-1,6-bisphosphate <=> Glycerone-phosphate + Glyceraldehyde3-phosphate  (cytosol)
   Genes: CP102285_1_1793 or CP102285_1_1904

3. Sedoheptulose 1,7-bisphosphate D-glyceraldehyde-3-phosphate-lyase (rxn01334_c0), EC 4.1.2.13
   Sedoheptulose 1,7-bisphosphate <=> Glycerone-phosphate + D-Erythrose4-phosphate  (cytosol)
   Genes: CP102285_1_1793 or CP102285_1_1904

4. D-Fructose 1-phosphate D-glyceraldehyde-3-phosphate-lyase (rxn01870_c0), EC 4.1.2.13
   D-fructose-1-phosphate <=> Glycerone-phosphate + D-Glyceraldehyde  (cytosol)
   Genes: CP102285_1_1793 or CP102285_1_1904

5. beta-D-fructose-1,6-bisphosphate D-glyceraldehyde-3-phosphate-lyase (glycerone-phosphate-forming) (rxn15116_c0), EC 4.1.2.13
   1,6-di-O-phosphonato-beta-D-fructofuranose <=> Glycerone-phosphate + Glyceraldehyde3-phosphate  (cytosol)
   Genes: CP102285_1_1793 or CP102285_1_1904

6. D-Fructose 6-phosphate:D-glyceraldehyde-3-phosphate glycolaldehyde transferase (rxn00785_c0), EC 2.2.1.1
   D-fructose-6-phosphate + Glyceraldehyde3-phosphate <=> D-Xylulose5-phosphate + D-Erythrose4-phosphate  (cytosol)
   Genes: CP102285_1_801

7. D-Ribulose-5-phosphate 3-epimerase (rxn01116_c0), EC 5.1.3.1
   D-Ribulose5-phosphate <=> D-Xylulose5-phosphate  (cytosol)
   Genes: CP102285_1_775

8. Sedoheptulose-7-phosphate:D-glyceraldehyde-3-phosphate glycolaldehyde transferase (rxn01200_c0), EC 2.2.1.1
   Glyceraldehyde3-phosphate + Sedoheptulose7-phosphate <=> ribose-5-phosphate + D-Xylulose5-phosphate  (cytosol)
   Genes: CP102285_1_801

9. D-ribose-5-phosphate aldose-ketose-isomerase (rxn00777_c0), EC 5.3.1.6
   ribose-5-phosphate <=> D-Ribulose5-phosphate  (cytosol)

10. D-ribose-5-phosphate aldose-ketose-isomerase (rxn15114_c0), EC 5.3.1.6
   alpha-D-Ribose 5-phosphate <=> D-Ribulose5-phosphate  (cytosol)

11. sedoheptulose-7-phosphate:D-glyceraldehyde-3-phosphate glycolaldehydetransferase (rxn04443_c0), EC 2.2.1.1
   ribose-5-phosphate + Aminofructose 6-phosphate <=> Sedoheptulose7-phosphate + Iminoerythrose 4-phosphate  (cytosol)
   Genes: CP102285_1_801

12. D-Sedoheptulose-7-phosphate:thiamin diphosphate glycolaldehydetransferase (rxn04678_c0), EC 2.2.1.1
   TPP + Sedoheptulose7-phosphate <=> ribose-5-phosphate + 2-(1,2-Dihydroxyethyl)-TPP  (cytosol)
   Genes: CP102285_1_801

13. D-xylulose-5-phosphate:thiamin diphosphate glycolaldehydetransferase (rxn04676_c0), EC 2.2.1.1
   TPP + D-Xylulose5-phosphate <=> Glyceraldehyde3-phosphate + 2-(1,2-Dihydroxyethyl)-TPP  (cytosol)
   Genes: CP102285_1_801

14. Sedoheptulose-7-phosphate:D-glyceraldehyde-3-phosphate glycolaldehyde transferase (rxn15228_c0), EC 2.2.1.1
   Glyceraldehyde3-phosphate + Sedoheptulose7-phosphate <=> D-Xylulose5-phosphate + alpha-D-Ribose 5-phosphate  (cytosol)
   Genes: CP102285_1_801

15. beta-D-Fructose 6-phosphate:D-glyceraldehyde-3-phosphate glycolaldehyde transferase (rxn15271_c0), EC 2.2.1.1
   Glyceraldehyde3-phosphate + 6-O-phosphonato-beta-D-fructofuranose <=> D-Xylulose5-phosphate + D-Erythrose4-phosphate  (cytosol)
   Genes: CP102285_1_801

16. sedoheptulose-7-phosphate:D-glyceraldehyde-3-phosphate glycolaldehydetransferase (rxn15630_c0), EC 2.2.1.1
   Aminofructose 6-phosphate + alpha-D-Ribose 5-phosphate <=> Sedoheptulose7-phosphate + Iminoerythrose 4-phosphate  (cytosol)
   Genes: CP102285_1_801

17. D-Sedoheptulose-7-phosphate:thiamin diphosphate glycolaldehydetransferase (rxn15640_c0), EC 2.2.1.1
   TPP + Sedoheptulose7-phosphate <=> 2-(1,2-Dihydroxyethyl)-TPP + alpha-D-Ribose 5-phosphate  (cytosol)
   Genes: CP102285_1_801

18. diphosphate:beta-D-fructose-6-phosphate 1-phosphotransferase (rxn15298_c0), EC 2.7.1.90
   PPi + 6-O-phosphonato-beta-D-fructofuranose => Phosphate + H+ + 1,6-di-O-phosphonato-beta-D-fructofuranose  (cytosol)
   Genes: CP102285_1_3287 or CP102285_1_3811 or CP102285_1_586

19. Ribulose Phosphate 3 Epimerase (rxn33862_c0), EC 5.1.3.1
   L-ribulose-5-phosphate <=> L-Xylulose 5-phosphate  (cytosol)
   Genes: CP102285_1_775